Cardiolipin Biosynthesis CL(i-14:0/i-13:0/i-12:0/a-17:0) (SMP0062080, PW063032)

Organism: Homo sapiens
Category: Metabolite Pathway / Disease

Summary:
Cardiolipin (CL) is an important component of the inner mitochondrial membrane where it constitutes about 20% of the total lipid composition. It is essential for the optimal function of numerous enzymes that are involved in mitochondrial energy metabolism. (Wikipedia) Cardiolipin biosynthesis occurs mainly in the mitochondria, but there also exists an alternative synthesis route for CDP-diacylglycerol that takes place in the endoplasmic reticulum. This second route may supplement this pathway. All membrane-localized enzymes are coloured dark green in the image. First, dihydroxyacetone phosphate (or glycerone phosphate) from glycolysis is used by the cytosolic enzyme glycerol-3-phosphate dehydrogenase [NAD(+)] to synthesize sn-glycerol 3-phosphate. Second, the mitochondrial outer membrane enzyme glycerol-3-phosphate acyltransferase esterifies an acyl-group to the sn-1 position of sn-glycerol 3-phosphate to form 1-acyl-sn-glycerol 3-phosphate (lysophosphatidic acid or LPA). Third, the enzyme 1-acyl-sn-glycerol-3-phosphate acyltransferase converts LPA into phosphatidic acid (PA or 1,2-diacyl-sn-glycerol 3-phosphate) by esterifying an acyl-group to the sn-2 position of the glycerol backbone. PA is then transferred to the inner mitochondrial membrane to continue cardiolipin synthesis. Fourth, magnesium-dependent phosphatidate cytidylyltransferase catalyzes the conversion of PA into CDP-diacylglycerol. Fifth, CDP-diacylglycerol--glycerol-3-phosphate 3-phosphatidyltransferase synthesizes phosphatidylglycerophosphate (PGP). Sixth, phosphatidylglycerophosphatase and protein-tyrosine phosphatase dephosphorylates PGP to form phosphatidylglycerol (PG). Last, cardiolipin synthase catalyzes the synthesis of cardiolipin by transferring a phosphatidyl group from a second CDP-diacylglycerol to PG. It requires a divalent metal cation cofactor. Newly synthesized cardiolipins undergo remodeling, a process carried out by the enzyme tafazzin. A mutated tafazzin gene disrupts this post-synthetic remodeling and causes Barth syndrome (BTHS), an X-linked human disease (PMID: 16973164). BTHS patients seem to lack acyl specificity and consequently, many potential cardiolipin species can exist (PMID: 16226238).

Reactions and transport:
1. NADH + Dihydroxyacetone phosphate + Hydrogen Ion => NAD + Glycerol 3-phosphate; catalysed by Glycerol-3-phosphate dehydrogenase [NAD(+)], cytoplasmic (GPD1)
2. Isotetradecanoyl-CoA + Glycerol 3-phosphate => Coenzyme A + LPA(i-14:0/0:0); catalysed by Glycerol-3-phosphate acyltransferase 1, mitochondrial (GPAM)
3. LPA(i-14:0/0:0) + Isotridecanoyl-CoA => PA(i-14:0/i-13:0) + Coenzyme A; catalysed by 1-acyl-sn-glycerol-3-phosphate acyltransferase epsilon (AGPAT5)
4. PA(i-14:0/i-13:0) + Cytidine triphosphate => CDP-DG(i-14:0/i-13:0) + Pyrophosphate; catalysed by Phosphatidate cytidylyltransferase 2 (CDS2); EC 2.7.7.41
5. CDP-DG(i-14:0/i-13:0) + Glycerol 3-phosphate => Cytidine monophosphate + PGP(i-14:0/i-13:0); catalysed by CDP-diacylglycerol--glycerol-3-phosphate 3-phosphatidyltransferase, mitochondrial (PGS1); EC 2.7.8.5
6. Water + PGP(i-14:0/i-13:0) => PG(i-14:0/i-13:0) + Phosphate; catalysed by Phosphatidylglycerophosphatase and protein-tyrosine phosphatase 1 (PTPMT1)
7. PG(i-14:0/i-13:0) + CDP-DG(i-12:0/a-17:0) => Cytidine monophosphate + CL(i-14:0/i-13:0/i-12:0/a-17:0); catalysed by Cardiolipin synthase (CRLS1)

Linked pathways:
Glycolysis via Dihydroxyacetone phosphate

Proteins:
Phosphatidate cytidylyltransferase 2 (CDS2, O95674); Cardiolipin synthase (CRLS1, Q9UJA2); CDP-diacylglycerol--glycerol-3-phosphate 3-phosphatidyltransferase, mitochondrial (PGS1, Q32NB8); Glycerol-3-phosphate acyltransferase 1, mitochondrial (GPAM, Q9HCL2); Glycerol-3-phosphate dehydrogenase [NAD(+)], cytoplasmic (GPD1, P21695); Phosphatidylglycerophosphatase and protein-tyrosine phosphatase 1 (PTPMT1, Q8WUK0); 1-acyl-sn-glycerol-3-phosphate acyltransferase epsilon (AGPAT5, Q9NUQ2)

Metabolites:
CDP-DG(i-12:0/a-17:0); CDP-DG(i-14:0/i-13:0); CL(i-14:0/i-13:0/i-12:0/a-17:0); Coenzyme A; Cytidine monophosphate; Cytidine triphosphate; Dihydroxyacetone phosphate; Glycerol 3-phosphate; Hydrogen Ion; Isotetradecanoyl-CoA; Isotridecanoyl-CoA; LPA(i-14:0/0:0); NAD; NADH; PA(i-14:0/i-13:0); PG(i-14:0/i-13:0); PGP(i-14:0/i-13:0); Phosphate; Pyrophosphate; Water

References:
PMID 16678169, PMID 21173190, PMID 22409430, PMID 18238778, PMID 16460752, PMID 24549054, PMID 7772607, PMID 14702039, PMID 17974005